model_spneumoniaeR6 (BioSystemsUM/biomeneco): Nitrogen metabolism
Organism: an organism or community that the file does not name
7 reactions and 9 genes.

reaction | equation | compartment | EC | gene rule | PMID
2-Oxoglutarate+NH3+NADPH+H+=>L-Glutamate+NADP++H2O | 2-Oxoglutarate + H+ + NH3 + NADPH => H2O + NADP+ + L-Glutamate | inlasmic | 1.4.1.13, 1.4.1.3, 1.4.1.4 | gdhA | -
ATP+L-Glutamate+NH3=>ADP+Orthophosphate+L-Glutamine | NH3 + ATP + L-Glutamate => L-Glutamine + Orthophosphate + ADP | inlasmic | 6.3.1.2 | glnA | -
L-Glutamate+NH3=>L-Glutamine+H2O | NH3 + L-Glutamate => H2O + L-Glutamine | inlasmic | 1.4.1.13, 1.4.7.1, 3.5.1.2, 3.5.1.38, 6.3.5.4, 6.3.5.5 | spr0789 or carA or carB | -
ATP+NH3+CO2=>ADP+Carbamoylphosphate | NH3 + ATP + CO2 => ADP + Carbamoyl phosphate | inlasmic | 2.7.2.2 | arcC | -
Glycine+Tetrahydrofolate+NAD+=>5,10-Methylenetetrahydrofolate+NH3+CO2+NADH+H+ | Tetrahydrofolate + Glycine + NAD+ => NADH + H+ + NH3 + 5,10-Methylenetetrahydrofolate + CO2 | inlasmic | 1.4.4.2, 1.8.1.4, 2.1.2.10 | acoL | -
L-Asparagine+H2O=>L-Aspartate+NH3 | H2O + L-Asparagine => L-Aspartate + NH3 | inlasmic | 3.5.1.1, 3.5.1.38, 3.5.5.4 | ansB | -
ATP+L-Aspartate+NH3=>AMP+Diphosphate+L-Asparagine | L-Aspartate + NH3 + ATP => AMP + L-Asparagine + Diphosphate | inlasmic | 6.3.1.1, 6.3.5.4 | asnA | -